# Protein export - Mycolicibacterium smegmatis INHR1
KEGG pathway msn03060
Organism: Mycolicibacterium smegmatis INHR1 (Prokaryotes > Bacteria > Actinomycetota > Mycolicibacterium)
Projected from a reference pathway through KEGG orthologs, so not all of it need apply to this organism.
Class: Genetic Information Processing > Folding, sorting and degradation

The protein export is the active transport of proteins from the cytoplasm to the exterior of the cell, or to the periplasmic compartment in Gram-negative bacteria. The sec dependent pathway is the general protein export system that transports newly synthesized proteins into or across the cell membrane. The translocation channel is formed from a conserved trimeric membrane protein complex, called the Sec61/SecY complex. The twin-arginine translocation (Tat) pathway is another protein transport system that transports folded proteins in bacteria, archaea, and chloroplasts. Many Tat systems comprise three functionally different membrane proteins, TatA, TatB, and TatC, but TatA and TatE seem to have overlapping functions, with TatA having by far the more important role.

Genes:
LI99_07410: preprotein translocase subunit SecY [K03076]
LI99_06700: preprotein translocase subunit SecE [K03073]
LI99_15365: preprotein translocase subunit SecG [K03075]
LI99_14740: preprotein translocase subunit SecD [K03072]
LI99_14745: preprotein translocase subunit SecF [K03074]
LI99_14735: preprotein translocase subunit YajC [K03210]
LI99_34270: protein translocase component YidC [K03217]
LI99_09385: preprotein translocase subunit SecA [K03070; EC 7.4.2.8]
secA (LI99_18170): preprotein translocase subunit SecA [K03070; EC 7.4.2.8]
LI99_12085: signal recognition particle [K03106; EC 3.6.5.4]
LI99_12055: cell division protein FtsY [K03110]
LI99_21075: membrane protein [K01551; EC 7.3.2.7, 7.3.-.-]
LI99_19315: preprotein translocase subunit TatA [K03116]
LI99_25075: preprotein translocase subunit TatB [K03117]
LI99_19310: preprotein translocase subunit TatC [K03118]
LI99_12140: signal peptidase I [K03100; EC 3.4.21.89]
LI99_15785: peptidase A8 [K03101; EC 3.4.23.36]
